Cardiolipin Biosynthesis CL(20:2(11Z,14Z)/18:4(6Z,9Z,12Z,15Z)/20:2(11Z,14Z)/16:1(9Z)) (SMP0243985)

Organism: Homo sapiens
Category: Metabolite Pathway / Metabolic

Description:
Cardiolipin (CL) is an important component of the inner mitochondrial membrane where it constitutes about 20% of the total lipid composition. It is essential for the optimal function of numerous enzymes that are involved in mitochondrial energy metabolism (Wikipedia). Cardiolipin biosynthesis occurs mainly in the mitochondria, but there also exists an alternative synthesis route for CDP-diacylglycerol that takes place in the endoplasmic reticulum. This second route may supplement this pathway. All membrane-localized enzymes are coloured dark green in the image. First, dihydroxyacetone phosphate (or glycerone phosphate) from glycolysis is used by the cytosolic enzyme glycerol-3-phosphate dehydrogenase [NAD(+)] to synthesize sn-glycerol 3-phosphate. Second, the mitochondrial outer membrane enzyme glycerol-3-phosphate acyltransferase esterifies an acyl-group to the sn-1 position of sn-glycerol 3-phosphate to form 1-acyl-sn-glycerol 3-phosphate (lysophosphatidic acid or LPA). Third, the enzyme 1-acyl-sn-glycerol-3-phosphate acyltransferase converts LPA into phosphatidic acid (PA or 1,2-diacyl-sn-glycerol 3-phosphate) by esterifying an acyl-group to the sn-2 position of the glycerol backbone. PA is then transferred to the inner mitochondrial membrane to continue cardiolipin synthesis. Fourth, magnesium-dependent phosphatidate cytidylyltransferase catalyzes the conversion of PA into CDP-diacylglycerol. Fifth, CDP-diacylglycerol--glycerol-3-phosphate 3-phosphatidyltransferase synthesizes phosphatidylglycerophosphate (PGP). Sixth, phosphatidylglycerophosphatase and protein-tyrosine phosphatase dephosphorylates PGP to form phosphatidylglycerol (PG). Last, cardiolipin synthase catalyzes the synthesis of cardiolipin by transferring a phosphatidyl group from a second CDP-diacylglycerol to PG. It requires a divalent metal cation cofactor.

Reactions among these elements:
1. Dihydroxyacetone phosphate + NADH => Glycerol 3-phosphate + NAD; catalysed by Glycerol-3-phosphate dehydrogenase [NAD(+)], cytoplasmic (GPD1)
2. Eicosadienoyl-CoA + Glycerol 3-phosphate => Coenzyme A + LysoPA(20:2(11Z,14Z)/0:0); catalysed by Glycerol-3-phosphate acyltransferase (GPAM)

Proteins:
Glycerol-3-phosphate dehydrogenase [NAD(+)], cytoplasmic (GPD1, P21695); 1-Acyl-sn-glycerol-3-phosphate acyltransferase epsilon (AGPAT5, Q9NUQ2); Phosphatidate cytidylyltransferase 2 (CDS2, O95674); CDP-diacylglycerol--glycerol-3-phosphate 3-phosphatidyltransferase, mitochondrial (PGS1, Q32NB8); Phosphatidylglycerophosphatase and protein-tyrosine phosphatase 1 (PTPMT1, Q8WUK0); Cardiolipin synthase (CRLS1, Q9UJA2); Glycerol-3-phosphate acyltransferase

Genes in the diagram:
GPAM

Metabolites:
Coenzyme A; Cytidine monophosphate; Cytidine triphosphate; Dihydroxyacetone phosphate; Eicosadienoyl-CoA; Glycerol 3-phosphate; Hydrogen Ion; LysoPA(20:2(11Z,14Z)/0:0); NAD; NADH; PA(20:2(11Z,14Z)/18:4(6Z,9Z,12Z,15Z)); PG(16:0/16:0); Phosphate; Pyrophosphate; Stearidonoyl-CoA; Water

References:
PMID 16678169, PMID 21173190, PMID 22409430, PMID 18238778, PMID 16460752, PMID 24549054, PMID 7772607, PMID 14702039, PMID 17974005